Pathway: Citrate cycle (TCA cycle) - Escherichia coli ABU 83972
KEGG pathway eab00020
Organism: Escherichia coli ABU 83972 (Prokaryotes > Bacteria > Enterobacteria > Escherichia)
The steps and any description are KEGG's general ones. This genome's genes are matched to them by orthology.
Class: Metabolism > Carbohydrate metabolism

The citrate cycle (TCA cycle, Krebs cycle) is an important aerobic pathway for the final steps of the oxidation of carbohydrates and fatty acids. The cycle starts with acetyl-CoA, the activated form of acetate, derived from glycolysis and pyruvate oxidation for carbohydrates and from beta oxidation of fatty acids. The two-carbon acetyl group in acetyl-CoA is transferred to the four-carbon compound of oxaloacetate to form the six-carbon compound of citrate. In a series of reactions two carbons in citrate are oxidized to CO2 and the reaction pathway supplies NADH for use in the oxidative phosphorylation and other metabolic processes. The pathway also supplies important precursor metabolites including 2-oxoglutarate. At the end of the cycle the remaining four-carbon part is transformed back to oxaloacetate. According to the genome sequence data, many organisms seem to lack genes for the full cycle, but contain genes for specific segments.

## Citrate cycle (TCA cycle, Krebs cycle) (module M00009, complete in this genome)
Step 1: Acetyl-CoA + Oxaloacetate <=> Citrate. Citrate + CoA <=> Acetyl-CoA + H2O + Oxaloacetate (R00351, EC 2.3.3.1). Catalysed by citrate synthase: gltA (ECABU_c07650).
Step 2: Citrate <=> Isocitrate. Citrate <=> cis-Aconitate + H2O (R01325, EC 4.2.1.3). Catalysed by aconitate hydratase: acnA (ECABU_c15590), ybhJ (ECABU_c08120); aconitate hydratase 2 / 2-methylisocitrate dehydratase: acnB (ECABU_c01310). Then: Isocitrate <=> cis-Aconitate + H2O (R01900, EC 4.2.1.3). Catalysed by aconitate hydratase: acnA, ybhJ; aconitate hydratase 2 / 2-methylisocitrate dehydratase: acnB. Alternatively: Citrate <=> Isocitrate (R01324, EC 4.2.1.3). Catalysed by aconitate hydratase: acnA, ybhJ; aconitate hydratase 2 / 2-methylisocitrate dehydratase: acnB.
Step 3: Isocitrate => 2-Oxoglutarate. Isocitrate + NADP+ <=> Oxalosuccinate + NADPH + H+ (R01899, EC 1.1.1.42). Catalysed by isocitrate dehydrogenase: icdA (ECABU_c13500). Then: Oxalosuccinate <=> 2-Oxoglutarate + CO2 (R00268, EC 1.1.1.42). Catalysed by isocitrate dehydrogenase: icdA. Alternatively: Isocitrate + NADP+ <=> 2-Oxoglutarate + CO2 + NADPH + H+ (R00267, EC 1.1.1.42). Catalysed by isocitrate dehydrogenase: icdA.
Step 4: 2-Oxoglutarate + Enzyme N6-(lipoyl)lysine => [Dihydrolipoyllysine-residue succinyltransferase] S-succinyldihydrolipoyllysine. 2-Oxoglutarate + Thiamin diphosphate <=> 3-Carboxy-1-hydroxypropyl-ThPP + CO2 (R00621, EC 1.2.4.2). Catalysed by 2-oxoglutarate dehydrogenase E1 component: sucA (ECABU_c07710), ECABU_c45860. Then: 3-Carboxy-1-hydroxypropyl-ThPP + Enzyme N6-(lipoyl)lysine <=> [Dihydrolipoyllysine-residue succinyltransferase] S-succinyldihydrolipoyllysine + Thiamin diphosphate (R03316, EC 1.2.4.2). Catalysed by 2-oxoglutarate dehydrogenase E1 component: sucA, ECABU_c45860. Alternatively: 2-Oxoglutarate + Enzyme N6-(lipoyl)lysine <=> [Dihydrolipoyllysine-residue succinyltransferase] S-succinyldihydrolipoyllysine + CO2 (R01700, EC 1.2.4.2). Catalysed by 2-oxoglutarate dehydrogenase E1 component: sucA, ECABU_c45860.
Step 5: [Dihydrolipoyllysine-residue succinyltransferase] S-succinyldihydrolipoyllysine <=> Succinyl-CoA + Enzyme N6-(dihydrolipoyl)lysine. Succinyl-CoA + Enzyme N6-(dihydrolipoyl)lysine <=> CoA + [Dihydrolipoyllysine-residue succinyltransferase] S-succinyldihydrolipoyllysine (R02570, EC 2.3.1.61). Catalysed by 2-oxoglutarate dehydrogenase E2 component (dihydrolipoamide succinyltransferase): sucB (ECABU_c07720), ECABU_c45870.
Step 6: Enzyme N6-(dihydrolipoyl)lysine <=> Enzyme N6-(lipoyl)lysine. Enzyme N6-(dihydrolipoyl)lysine + NAD+ <=> Enzyme N6-(lipoyl)lysine + NADH + H+ (R07618, EC 1.8.1.4). Catalysed by dihydrolipoyl dehydrogenase: lpdA (ECABU_c01290), ECABU_c45880.
Step 7: Succinyl-CoA <=> Succinate. ATP + Succinate + CoA <=> ADP + Orthophosphate + Succinyl-CoA (R00405, EC 6.2.1.5). Catalysed by succinyl-CoA synthetase alpha subunit: sucD (ECABU_c07740), ECABU_c45900; succinyl-CoA synthetase beta subunit: sucC (ECABU_c07730), ECABU_c45890.
Step 8: Succinate <=> Fumarate. Quinone + Succinate <=> Hydroquinone + Fumarate (R02164, EC 1.3.5.1). Catalysed by succinate dehydrogenase flavoprotein subunit: sdhA (ECABU_c07690); succinate dehydrogenase iron-sulfur subunit: sdhB (ECABU_c07700); succinate dehydrogenase cytochrome b subunit: sdhC (ECABU_c07660); succinate dehydrogenase membrane anchor subunit: sdhD (ECABU_c07680); succinate dehydrogenase flavoprotein subunit: frdA (ECABU_c47130); succinate dehydrogenase iron-sulfur subunit: frdB (ECABU_c47120); succinate dehydrogenase subunit C: frdC (ECABU_c47110); succinate dehydrogenase subunit D: frdD (ECABU_c47100).
Step 9: Fumarate <=> (S)-Malate. (S)-Malate <=> Fumarate + H2O (R01082, EC 4.2.1.2). Catalysed by fumarate hydratase D: ydhZ (ECABU_c19290); fumarate hydratase, class I: fumA (ECABU_c18640), fumB (ECABU_c46740); fumarate hydratase, class II: fumC (ECABU_c18630); fumarate hydratase E: yggD (ECABU_c32140).
Step 10: (S)-Malate => Oxaloacetate. (S)-Malate + NAD+ <=> Oxaloacetate + NADH + H+ (R00342, EC 1.1.1.37). Catalysed by malate dehydrogenase: mdh (ECABU_c36450). Alternatively: (S)-Malate + Quinone <=> Oxaloacetate + Hydroquinone (R00361, EC 1.1.5.4). Catalysed by malate dehydrogenase (quinone): mqo (ECABU_c25450).

## Pyruvate oxidation, pyruvate => acetyl-CoA (module M00307, complete in this genome)
Step 1: Pyruvate + Thiamin diphosphate => 2-(alpha-Hydroxyethyl)thiamine diphosphate. Pyruvate + Thiamin diphosphate <=> 2-(alpha-Hydroxyethyl)thiamine diphosphate + CO2 (R00014, EC 1.2.4.1). Catalysed by pyruvate dehydrogenase E1 component: aceE (ECABU_c01250).
Step 2: 2-(alpha-Hydroxyethyl)thiamine diphosphate + Enzyme N6-(lipoyl)lysine <=> [Dihydrolipoyllysine-residue acetyltransferase] S-acetyldihydrolipoyllysine + Thiamin diphosphate (R03270, EC 1.2.4.1). Catalysed by pyruvate dehydrogenase E1 component: aceE.
Step 3: [Dihydrolipoyllysine-residue acetyltransferase] S-acetyldihydrolipoyllysine <=> Acetyl-CoA + Enzyme N6-(dihydrolipoyl)lysine. Acetyl-CoA + Enzyme N6-(dihydrolipoyl)lysine <=> CoA + [Dihydrolipoyllysine-residue acetyltransferase] S-acetyldihydrolipoyllysine (R02569, EC 2.3.1.12). Catalysed by pyruvate dehydrogenase E2 component (dihydrolipoyllysine-residue acetyltransferase): aceF (ECABU_c01280).
* Alternative to steps 1-3: Pyruvate => Acetyl-CoA. Pyruvate + CoA + NAD+ <=> Acetyl-CoA + CO2 + NADH + H+ (R00209, EC 1.2.1.104). Catalysed by pyruvate dehydrogenase E1 component: aceE; dihydrolipoyl dehydrogenase: lpdA, ECABU_c45880; pyruvate dehydrogenase E2 component (dihydrolipoyllysine-residue acetyltransferase): aceF. Alternatively: 2 Reduced ferredoxin + Acetyl-CoA + CO2 + 2 H+ <=> 2 Oxidized ferredoxin + Pyruvate + CoA (R01196, EC 1.2.7.1). Catalysed by pyruvate-ferredoxin/flavodoxin oxidoreductase: ydbK (ECABU_c16330). Alternatively: Pyruvate + CoA + Oxidized flavodoxin <=> Acetyl-CoA + CO2 + Reduced flavodoxin (R10866, EC 1.2.8.1). Catalysed by pyruvate-ferredoxin/flavodoxin oxidoreductase: ydbK.
Step 4: Enzyme N6-(dihydrolipoyl)lysine <=> Enzyme N6-(lipoyl)lysine. Reaction R07618 (lpdA, ECABU_c45880), as in step 6 of module M00009.

## Further reactions
* Oxaloacetate => Phosphoenolpyruvate. ATP + Oxaloacetate <=> ADP + Phosphoenolpyruvate + CO2 (R00341, EC 4.1.1.49). Catalysed by phosphoenolpyruvate carboxykinase (ATP): pckA (ECABU_c38220).

## Modules complete in this genome
* Citrate cycle, first carbon oxidation, oxaloacetate => 2-oxoglutarate (M00010)
* Citrate cycle, second carbon oxidation, 2-oxoglutarate => oxaloacetate (M00011)
* Gluconeogenesis, oxaloacetate => fructose-6P (M00003)
* Citrate cycle (TCA cycle, Krebs cycle) (M00009)
* Pyruvate oxidation, pyruvate => acetyl-CoA (M00307)
* Methylcitrate cycle (M00982)
